Streptomycin biosynthesis in Corynebacterium aurimucosum ATCC 700975
Subsystem of KBase model GCF_000022905.1, a genome-scale metabolic model of Corynebacterium aurimucosum ATCC 700975. It holds 4 reactions and 3 genes.
The model file names no subsystems; reactions are grouped by the subsystem or pathway that their identifiers have in BiGG, VMH, KEGG or MetaCyc, so a group may be only a fragment of its pathway.

1. dTTP:alpha-D-glucose-1-phosphate thymidylyltransferase (rxn01675_c0), EC 2.7.7.24
   Glucose-1-phosphate + TTP <=> PPi + dTDPglucose  (cytosol)
   Genes: rfbA [CAURI_RS01410]

2. dTDPglucose 4,6-hydro-lyase (rxn01997_c0), EC 4.2.1.46
   dTDPglucose => H2O + dTDP-4-oxo-6-deoxy-D-glucose  (cytosol)
   Genes: rfbB [CAURI_RS01425]

3. dTDP-4-dehydro-6-deoxy-D-glucose 3,5-epimerase (rxn02000_c0), EC 5.1.3.13
   dTDP-4-oxo-6-deoxy-D-glucose <=> dTDP-4-oxo-L-rhamnose  (cytosol)
   Genes: CAURI_RS01420

4. dTDP-6-deoxy-L-mannose:NADP+ 4-oxidoreductase (rxn02003_c0), EC 1.1.1.133
   NADP + dTDP-rhamnose <=> NADPH + H+ + dTDP-4-oxo-L-rhamnose  (cytosol)
   Genes: CAURI_RS01420